A KEGG organism pathway
Organism: Listeria monocytogenes SLCC2376 (serotype 4c) (Prokaryotes > Bacteria > Bacilli > Listeria)
Derived from the reference map by orthology, which does not show that the pathway is active here.

## Reactions
Phosphatidate => CDP-diacylglycerol. CTP + Phosphatidate <=> Diphosphate + CDP-diacylglycerol (R01799, EC 2.7.7.41). Catalysed by phosphatidate cytidylyltransferase: cdsA (LMOSLCC2376_1270).
1,2-Diacyl-sn-glycerol => Phosphatidate. ATP + 1,2-Diacyl-sn-glycerol <=> ADP + Phosphatidate (R02240, EC 2.7.1.107). Catalysed by diacylglycerol kinase (ATP): LMOSLCC2376_1711.
Phosphatidylcholine => Choline phosphate + 1,2-Diacyl-sn-glycerol. Phosphatidylcholine + H2O <=> 1,2-Diacyl-sn-glycerol + Choline phosphate (R01312, EC 3.1.4.3). Catalysed by phospholipase C: plcB (LMOSLCC2376_0176).
sn-Glycero-3-phosphocholine => sn-Glycerol 3-phosphate + Choline. sn-Glycero-3-phosphocholine + H2O <=> Choline + sn-Glycerol 3-phosphate (R01030, EC 3.1.4.46). Catalysed by glycerophosphoryl diester phosphodiesterase: LMOSLCC2376_0595, LMOSLCC2376_1246.
sn-Glycerol 3-phosphate <=> Glycerone phosphate. sn-Glycerol 3-phosphate + NAD+ <=> Glycerone phosphate + NADH + H+ (R00842, EC 1.1.1.94). Catalysed by glycerol-3-phosphate dehydrogenase (NAD(P)+): gpsA (LMOSLCC2376_1898).
1-Acyl-sn-glycerol 3-phosphate => Phosphatidate. Phosphatidate + CoA <=> 1-Acyl-sn-glycerol 3-phosphate + Acyl-CoA (R02241, EC 2.3.1.51). Catalysed by 1-acyl-sn-glycerol-3-phosphate acyltransferase: LMOSLCC2376_1606.
sn-Glycerol 1-phosphate => Heptaprenylglyceryl phosphate. sn-Glycerol 1-phosphate + all-trans-Heptaprenyl diphosphate <=> Heptaprenylglyceryl phosphate + Diphosphate (R12699, EC 2.5.1.-). Catalysed by heptaprenylglyceryl phosphate synthase: pcrB (LMOSLCC2376_1718).
Heptaprenylglycerol => Diacetylheptaprenylglycerol. Heptaprenylglycerol + 2 Acetyl-CoA <=> Diacetylheptaprenylglycerol + 2 CoA (R12701, EC 2.3.1.-). Catalysed by heptaprenylglycerol acetyltransferase: LMOSLCC2376_2373.
sn-Glycerol 3-phosphate <=> Glycerone phosphate. sn-Glycerol 3-phosphate + NADP+ <=> Glycerone phosphate + NADPH + H+ (R00844, EC 1.1.1.94). Catalysed by glycerol-3-phosphate dehydrogenase (NAD(P)+): gpsA.
sn-Glycerol 3-phosphate <=> Glycerone phosphate. sn-Glycerol 3-phosphate + FAD <=> Glycerone phosphate + FADH2 (R00848, EC 1.1.5.3). Catalysed by glycerol-3-phosphate dehydrogenase: glpD (LMOSLCC2376_1247).
sn-Glycerol 3-phosphate => CDP-glycerol. CTP + sn-Glycerol 3-phosphate <=> Diphosphate + CDP-glycerol (R00856, EC 2.7.7.39). Catalysed by glycerol-3-phosphate cytidylyltransferase: tagD (LMOSLCC2376_1056).
sn-Glycerol 3-phosphate => 1-Acyl-sn-glycerol 3-phosphate. Acyl phosphate + sn-Glycerol 3-phosphate <=> 1-Acyl-sn-glycerol 3-phosphate + Orthophosphate (R12241, EC 2.3.1.275). Catalysed by acyl phosphate:glycerol-3-phosphate acyltransferase: LMOSLCC2376_1235.
Phosphatidylethanolamine => Ethanolamine phosphate + 1,2-Diacyl-sn-glycerol. Phosphatidylethanolamine + H2O <=> 1,2-Diacyl-sn-glycerol + Ethanolamine phosphate (R02052, EC 3.1.4.3). Catalysed by phospholipase C: plcB.
Ethanolamine <=> Acetaldehyde. Ethanolamine <=> Acetaldehyde + Ammonia (R00749, EC 4.3.1.7). Catalysed by ethanolamine ammonia-lyase large subunit: eutB (LMOSLCC2376_1127); ethanolamine ammonia-lyase small subunit: eutC (LMOSLCC2376_1128); ethanolamine utilization protein EutA: eutA (LMOSLCC2376_1126).
sn-Glycero-3-phosphoethanolamine => Ethanolamine + sn-Glycerol 3-phosphate. sn-Glycero-3-phosphoethanolamine + H2O <=> Ethanolamine + sn-Glycerol 3-phosphate (R01470, EC 3.1.4.46). Catalysed by glycerophosphoryl diester phosphodiesterase: LMOSLCC2376_0595, LMOSLCC2376_1246.
CDP-diacylglycerol => Phosphatidylglycerophosphate. CDP-diacylglycerol + sn-Glycerol 3-phosphate <=> CMP + Phosphatidylglycerophosphate (R01801, EC 2.7.8.5). Catalysed by CDP-diacylglycerol---glycerol-3-phosphate 3-phosphatidyltransferase: pgsA (LMOSLCC2376_1351).
Phosphatidylglycerol => 1,2-Diacyl-sn-glycerol + 1,2-Diacyl-sn-glycerol. Phosphatidylglycerol + H2O <=> 1,2-Diacyl-sn-glycerol + sn-Glycerol 3-phosphate (R02027, EC 3.1.4.3). Catalysed by phospholipase C: plcB.
Phosphatidylglycerol => Cardiolipin. 2 Phosphatidylglycerol <=> Cardiolipin + Glycerol (R07390, EC 2.7.8.-). Catalysed by cardiolipin synthase A/B: cls-1 (LMOSLCC2376_0008), cls-2 (LMOSLCC2376_2397).

## Compounds on the reference map, across all species
Acyl-CoA; L-Serine; Acetaldehyde; sn-Glycerol 3-phosphate; Glycerone phosphate; Choline; Phosphatidylcholine; Ethanolamine; CDP-diacylglycerol; CDP-choline; Phosphatidylglycerol; Ethanolamine phosphate; Phosphatidylethanolamine; Phosphatidate; CDP-glycerol; CDP-ethanolamine; Choline phosphate; sn-Glycerol 1-phosphate; 1,2-Diacyl-sn-glycerol; sn-Glycero-3-phosphocholine; 1-Acyl-sn-glycerol 3-phosphate; 1-Phosphatidyl-D-myo-inositol; N-Methylethanolamine phosphate; sn-Glycero-3-phosphoethanolamine; Phosphatidyl-N-methylethanolamine; Acetylcholine; Phosphatidylserine; Acylglycerone phosphate; 1-Acylglycerophosphoinositol; L-Serine-phosphoethanolamine; Phosphatidylglycerophosphate; 2-Acyl-sn-glycerol 3-phosphate; 1-Acyl-sn-glycero-3-phosphocholine; 2-Acyl-sn-glycero-3-phosphocholine; Phosphatidyl-N-dimethylethanolamine; 1-Acyl-sn-glycero-3-phosphoethanolamine; 3-(O-Geranylgeranyl)-sn-glycerol 1-phosphate; 2,3-Bis-(O-geranylgeranyl)-sn-glycerol 1-phosphate; 2-Acyl-sn-glycero-3-phosphoethanolamine; 2-Acyl-sn-glycero-3-phosphoserine; Aminoacyl-phosphatidylglycerol; Cardiolipin; Triethanolamine; Diethanolamine; Phosphodimethylethanolamine; CDP-2,3-bis-(O-geranylgeranyl)-sn-glycerol; 1-Acyl-sn-glycero-3-phosphoserine; 1-Acyl-sn-glycero-3-phosphoglycerol; Monolysocardiolipin; Diacylglycerylhomoserine; Diacylglyceryl-N,N,N-trimethylhomoserine; 2,3-Bis-(O-geranylgeranyl)-sn-glycero-1-phospho-L-serine; 2,3-Bis-(O-phytanyl)-sn-glycerol 1-phosphate; Heptaprenylglyceryl phosphate; Heptaprenylglycerol; Diacetylheptaprenylglycerol

Name of this pathway: Glycerophospholipid metabolism - Listeria monocytogenes SLCC2376 (serotype 4c)
KEGG pathway lmon00564
Class: Metabolism > Lipid metabolism

## Related pathways
Glycolysis / Gluconeogenesis; Glycine, serine and threonine metabolism; Glycerolipid metabolism; Inositol phosphate metabolism; Pyruvate metabolism
